Path2Models BMID000000142125: Glycerophospholipid metabolism
Organism: Blattabacterium sp. (Panesthia angustipennis spadica) str. BPAA
6 reactions and 5 genes.
The model assigns no subsystems; reactions are grouped by the KEGG pathway of their KEGG reaction, so a group may be only a fragment of its pathway. Arrows are two-way because the pipeline did not curate directions.

1. CDP-diacylglycerol:L-serine 3-phosphatidyltransferase, EC 2.7.8.8
   H(+) + CMP + 3-sn-phosphatidyl-L-serine <-> a CDP-diacylglycerol + L-serine  (intracellular)
   Genes: BPAA_106

2. CTP:phosphatidate cytidyltransferase, EC 2.7.7.41
   H(+) + diphosphate(3-) + a CDP-diacylglycerol <-> H(+) + a 1,2-diacylglycerol-3-phosphate + CTP(3-)  (intracellular)
   Genes: BPAA_412

3. acyl-CoA:1-acyl-sn-glycerol-3-phosphate 2-O-acyltransferase, EC 2.3.1.51
   a 1,2-diacylglycerol-3-phosphate + CoA <-> 1-acyl-sn-glycerol 3-phosphate + acyl-CoA  (intracellular)
   Genes: BPAA_134

4. L-1-phosphatidylethanolamine:L-serine phosphatidyltransferase, EC 2.7.8.29
   ethanolamine + 3-sn-phosphatidyl-L-serine <-> sn-glycero-3-phosphoethanolamine zwitterion + L-serine  (intracellular)
   Genes: BPAA_411

5. Phsophatidyl-L-serine carboxy-lyase, EC 4.1.1.65
   H(+) + 3-sn-phosphatidyl-L-serine <-> CO(2) + sn-glycero-3-phosphoethanolamine zwitterion  (intracellular)
   Genes: BPAA_411

6. sn-Glycerol-3-phosphate:(acceptor) 2-oxidoreductase, EC 1.1.5.3, 1.1.99.5
   H(+) + sn-glycerol 3-phosphate(2-) + FAD <-> H(+) + FADH2 + glycerone phosphate  (intracellular)
   Genes: BPAA_185